Aminobenzoate degradation in Propionibacterium acnes TypeIA2 P.acn31
Subsystem of Path2Models BMID000000142007, a genome-scale metabolic model of Propionibacterium acnes TypeIA2 P.acn31. It holds 6 reactions and 4 genes.
The model assigns no subsystems; reactions are grouped by the KEGG pathway of their KEGG reaction, so a group may be only a fragment of its pathway. Arrows are two-way because the pipeline did not curate directions.

- H2O + crotonoyl-CoA(4-) <-> (S)-3-hydroxybutanoyl-CoA(4-) in the intracellular. (S)-3-Hydroxybutanoyl-CoA hydro-lyase (EC 4.2.1.-, 4.2.1.116, 4.2.1.17, 4.2.1.55), encoded by TIA2EST36_09265 or MetaCyc_GJUU_1851_MONOMER.
- 3 H(+) + NADH(2-) + anthranilate + dioxygen <-> CO(2) + NH4(+) + catechol + NAD(+) in the intracellular. Anthranilate,NADH:oxygen oxidoreductase (1,2-hydroxylating, deaminating, decarboxylating) (EC 1.14.12.1), encoded by TIA2EST36_07740.
- 3 H(+) + anthranilate + dioxygen + NADPH <-> CO(2) + NH4(+) + catechol + NADP(+) in the intracellular. Anthranilate,NADPH:oxygen oxidoreductase (1,2-hydroxylating, deaminating, decarboxylating) (EC 1.14.12.1), encoded by TIA2EST36_07740.
- H2O + paraoxon <-> 2 H(+) + diethylphosphate + 4-nitrophenolate in the intracellular. R05548 (EC 3.1.8.1), encoded by MetaCyc_GJUU_861_MONOMER.
- H2O + diethylthiophosphate <-> H(+) + diethylphosphate + hydrogen sulfide in the intracellular. R05486, no gene assigned.
- H2O + parathion <-> 2 H(+) + diethylthiophosphate + 4-nitrophenolate in the intracellular. R05421 (EC 3.1.8.1), encoded by MetaCyc_GJUU_861_MONOMER.